One subsystem of iAL1080 - Vreelandella boliviensis LC1 genome-scale metabolic model (liandut/iAL1080_ModelQCer), a genome-scale metabolic model of Vreelandella boliviensis LC1: 6 reactions.
The model file names no subsystems; reactions are grouped by the subsystem or pathway that their identifiers have in BiGG, VMH, KEGG or MetaCyc, so a group may be only a fragment of its pathway.

1. L-arginine transport via ABC system, EC 3.6.3.21
   L-Arginine [extracellular space] + ATP [cytosol] + H2O [cytosol] -> ADP [cytosol] + L-Arginine [cytosol] + H+ [cytosol] + Phosphate [cytosol]

2. Glycine transport via ABC system
   ATP [cytosol] + Glycine [extracellular space] + H2O [cytosol] -> ADP [cytosol] + Glycine [cytosol] + H+ [cytosol] + Phosphate [cytosol]

3. L-lysine transport via ABC system, EC 3.6.3.21
   ATP [cytosol] + H2O [cytosol] + L-Lysine [extracellular space] -> ADP [cytosol] + H+ [cytosol] + L-Lysine [cytosol] + Phosphate [cytosol]

4. NO3abc
   ATP [cytosol] + H2O [cytosol] + Nitrate [extracellular space] -> ADP [cytosol] + H+ [cytosol] + Nitrate [cytosol] + Phosphate [cytosol]

5. L-serine transport via ABC system
   ATP [cytosol] + H2O [cytosol] + L-Serine [extracellular space] -> ADP [cytosol] + H+ [cytosol] + Phosphate [cytosol] + L-Serine [cytosol]

6. L-threonine transport via ABC system
   ATP [cytosol] + H2O [cytosol] + L-Threonine [extracellular space] -> ADP [cytosol] + H+ [cytosol] + Phosphate [cytosol] + L-Threonine [cytosol]

Subsystem: ATP-driven transport